A KEGG organism pathway
Organism: Halomonas sp. NyZ770 (Prokaryotes > Bacteria > other Gammaproteobacteria > Halomonas)
Projected from a reference pathway through KEGG orthologs, so not all of it need apply to this organism.
Only part of this genome's gene assignments is listed here.

Reaction sequence 1 (genes listed for only part of it):
1. Pyruvate => (S)-2-Acetolactate. (S)-2-Acetolactate + CO2 <=> 2 Pyruvate (R00226, EC 2.2.1.6). Catalysed by acetolactate synthase I/III small subunit: ilvN (LG409_02410).
2. (S)-2-Acetolactate <=> 3-Hydroxy-3-methyl-2-oxobutanoic acid (R05071, EC 1.1.1.86). Catalysed by ketol-acid reductoisomerase: ilvC (LG409_02420).
3. 3-Hydroxy-3-methyl-2-oxobutanoic acid => (R)-2,3-Dihydroxy-3-methylbutanoate. (R)-2,3-Dihydroxy-3-methylbutanoate + NADP+ <=> 3-Hydroxy-3-methyl-2-oxobutanoic acid + NADPH + H+ (R04440, EC 1.1.1.86). Catalysed by ketol-acid reductoisomerase: ilvC.
- Alternative to steps 2-3: (S)-2-Acetolactate => (R)-2,3-Dihydroxy-3-methylbutanoate. (R)-2,3-Dihydroxy-3-methylbutanoate + NADP+ <=> (S)-2-Acetolactate + NADPH + H+ (R04439, EC 1.1.1.86). Catalysed by ketol-acid reductoisomerase: ilvC.
4. (R)-2,3-Dihydroxy-3-methylbutanoate => 3-Methyl-2-oxobutanoic acid. (R)-2,3-Dihydroxy-3-methylbutanoate <=> 3-Methyl-2-oxobutanoic acid + H2O (R04441, EC 4.2.1.9). Catalysed by dihydroxy-acid dehydratase: ilvD (LG409_05920).
5. 3-Methyl-2-oxobutanoic acid <=> L-Valine. Reaction R01214.
6. New starting compound: 2-Oxobutanoate => (S)-2-Aceto-2-hydroxybutanoate. Pyruvate + 2-Oxobutanoate <=> (S)-2-Aceto-2-hydroxybutanoate + CO2 (R08648, EC 2.2.1.6). Catalysed by acetolactate synthase I/III small subunit: ilvN.
7. (S)-2-Aceto-2-hydroxybutanoate <=> (R)-3-Hydroxy-3-methyl-2-oxopentanoate (R05069, EC 1.1.1.86). Catalysed by ketol-acid reductoisomerase: ilvC.
8. (R)-3-Hydroxy-3-methyl-2-oxopentanoate => (R)-2,3-Dihydroxy-3-methylpentanoate. (R)-2,3-Dihydroxy-3-methylpentanoate + NADP+ <=> (R)-3-Hydroxy-3-methyl-2-oxopentanoate + NADPH + H+ (R05068, EC 1.1.1.86). Catalysed by ketol-acid reductoisomerase: ilvC.
9. (R)-2,3-Dihydroxy-3-methylpentanoate => (S)-3-Methyl-2-oxopentanoic acid. (R)-2,3-Dihydroxy-3-methylpentanoate <=> (S)-3-Methyl-2-oxopentanoic acid + H2O (R05070, EC 4.2.1.9). Catalysed by dihydroxy-acid dehydratase: ilvD.
10. (S)-3-Methyl-2-oxopentanoic acid <=> L-Isoleucine. Reaction R02199.

Reaction sequence 2:
1. L-Glutamate => N-Acetyl-L-glutamate. Acetyl-CoA + L-Glutamate <=> CoA + N-Acetyl-L-glutamate (R00259, EC 2.3.1.1). Catalysed by amino-acid N-acetyltransferase: argA (LG409_14290).
2. N-Acetyl-L-glutamate => N-Acetyl-L-glutamate 5-phosphate. ATP + N-Acetyl-L-glutamate <=> ADP + N-Acetyl-L-glutamate 5-phosphate (R02649, EC 2.7.2.8). Catalysed by acetylglutamate kinase: argB (LG409_15725).
3. N-Acetyl-L-glutamate 5-phosphate => N-Acetyl-L-glutamate 5-semialdehyde. N-Acetyl-L-glutamate 5-semialdehyde + Orthophosphate + NADP+ <=> N-Acetyl-L-glutamate 5-phosphate + NADPH + H+ (R03443, EC 1.2.1.38). Catalysed by N-acetyl-gamma-glutamyl-phosphate reductase: argC (LG409_18525).
4. N-Acetyl-L-glutamate 5-semialdehyde => N-Acetylornithine. N-Acetylornithine + 2-Oxoglutarate <=> N-Acetyl-L-glutamate 5-semialdehyde + L-Glutamate (R02283, EC 2.6.1.11). Catalysed by acetylornithine/N-succinyldiaminopimelate aminotransferase: LG409_04760.
5. N-Acetylornithine => L-Ornithine. N-Acetylornithine + H2O <=> Acetate + L-Ornithine (R00669, EC 3.5.1.16). Catalysed by acetylornithine deacetylase: argE (LG409_01375).

Reaction sequence 3 (genes listed for only part of it):
1. Oxaloacetate + Acetyl-CoA => Citrate. Citrate + CoA <=> Acetyl-CoA + H2O + Oxaloacetate (R00351, EC 2.3.3.1, 2.3.3.5). Catalysed by citrate synthase: gltA (LG409_12910); 2-methylcitrate synthase: prpC (LG409_11440).
2. Citrate => Isocitrate. Citrate <=> cis-Aconitate + H2O (R01325, EC 4.2.1.3). Catalysed by aconitate hydratase 2 / 2-methylisocitrate dehydratase: acnB (LG409_09645); aconitate hydratase A / 2-methylisocitrate dehydratase: acnA (LG409_02345). Then: Isocitrate <=> cis-Aconitate + H2O (R01900, EC 4.2.1.3). Catalysed by aconitate hydratase 2 / 2-methylisocitrate dehydratase: acnB; aconitate hydratase A / 2-methylisocitrate dehydratase: acnA. Alternatively: Citrate <=> Isocitrate (R01324, EC 4.2.1.3). Catalysed by aconitate hydratase 2 / 2-methylisocitrate dehydratase: acnB; aconitate hydratase A / 2-methylisocitrate dehydratase: acnA.
3. Isocitrate => 2-Oxoglutarate. Reaction R01899 then R00268 or R00267 or R00709.

Reaction sequence 4 (genes listed for only part of it):
1. 3-Methyl-2-oxobutanoic acid + Acetyl-CoA => alpha-Isopropylmalate. Reaction R01213.
2. alpha-Isopropylmalate => (2R,3S)-3-Isopropylmalate. alpha-Isopropylmalate <=> 2-Isopropylmaleate + H2O (R03968, EC 4.2.1.33). Catalysed by 3-isopropylmalate/(R)-2-methylmalate dehydratase large subunit: leuC (LG409_09955), leuC (LG409_15175); 3-isopropylmalate/(R)-2-methylmalate dehydratase small subunit: leuD (LG409_09950), leuD (LG409_15170). Then: (2R,3S)-3-Isopropylmalate <=> 2-Isopropylmaleate + H2O (R04001, EC 4.2.1.33). Catalysed by 3-isopropylmalate/(R)-2-methylmalate dehydratase large subunit: leuC; 3-isopropylmalate/(R)-2-methylmalate dehydratase small subunit: leuD.
3. (2R,3S)-3-Isopropylmalate => 4-Methyl-2-oxopentanoate. (2R,3S)-3-Isopropylmalate + NAD+ <=> (2S)-2-Isopropyl-3-oxosuccinate + NADH + H+ (R04426, EC 1.1.1.85). Catalysed by 3-isopropylmalate dehydrogenase: leuB (LG409_09945). Then: 4-Methyl-2-oxopentanoate + CO2 <=> (2S)-2-Isopropyl-3-oxosuccinate (R01652). Non-enzymatic.

Reaction sequence 5 (genes listed for only part of it):
1. Pyruvate => (R)-2-Methylmalate. Reaction R07399.
2. (R)-2-Methylmalate => 2-Methylmaleate. (R)-2-Methylmalate <=> 2-Methylmaleate + H2O (R03896, EC 4.2.1.35). Catalysed by 3-isopropylmalate/(R)-2-methylmalate dehydratase large subunit: leuC; 3-isopropylmalate/(R)-2-methylmalate dehydratase small subunit: leuD.
3. 2-Methylmaleate => D-erythro-3-Methylmalate. 2-Methylmaleate + H2O <=> D-erythro-3-Methylmalate (R03898, EC 4.2.1.35). Catalysed by 3-isopropylmalate/(R)-2-methylmalate dehydratase large subunit: leuC; 3-isopropylmalate/(R)-2-methylmalate dehydratase small subunit: leuD.
4. D-erythro-3-Methylmalate => 2-Oxobutanoate. 2-Oxobutanoate + CO2 + NADH + H+ <=> D-erythro-3-Methylmalate + NAD+ (R00994, EC 1.1.1.85). Catalysed by 3-isopropylmalate dehydrogenase: leuB.

Further reactions:
- 4-Phospho-L-aspartate => L-Aspartate 4-semialdehyde. L-Aspartate 4-semialdehyde + Orthophosphate + NADP+ <=> 4-Phospho-L-aspartate + NADPH + H+ (R02291, EC 1.2.1.11). Catalysed by aspartate-semialdehyde dehydrogenase: asd (LG409_09940).
- L-Aspartate 4-semialdehyde => L-2,4-Diaminobutanoate. L-Glutamate + L-Aspartate 4-semialdehyde <=> 2-Oxoglutarate + L-2,4-Diaminobutanoate (R06977, EC 2.6.1.76). Catalysed by diaminobutyrate-2-oxoglutarate transaminase: ectB (LG409_08840).
- 2-Oxoglutarate => Succinyl-CoA. 2-Oxoglutarate + CoA + NAD+ <=> Succinyl-CoA + CO2 + NADH + H+ (R08549, EC 1.2.1.105). Catalysed by dihydrolipoyl dehydrogenase: lpdA (LG409_12875); 2-oxoglutarate dehydrogenase E2 component (dihydrolipoamide succinyltransferase): odhB (LG409_12880).
- 2-Oxoadipate => Glutaryl-CoA. 2-Oxoadipate + CoA + NAD+ <=> Glutaryl-CoA + CO2 + NADH + H+ (R01933, EC 1.2.1.-). Catalysed by dihydrolipoyl dehydrogenase: lpdA; 2-oxoglutarate dehydrogenase E2 component (dihydrolipoamide succinyltransferase): odhB.
- Pyruvate => Acetyl-CoA. Pyruvate + CoA + NAD+ <=> Acetyl-CoA + CO2 + NADH + H+ (R00209, EC 1.2.1.104). Catalysed by pyruvate dehydrogenase E1 component: aceE (LG409_03300); dihydrolipoyl dehydrogenase: lpdA; pyruvate dehydrogenase E2 component (dihydrolipoyllysine-residue acetyltransferase): aceF (LG409_03305).
- 3-Methyl-2-oxobutanoic acid => 2-Methylpropanoyl-CoA. 3-Methyl-2-oxobutanoic acid + CoA + NAD+ <=> 2-Methylpropanoyl-CoA + CO2 + NADH + H+ (R01210, EC 1.2.1.25). Catalysed by 2-oxoisovalerate dehydrogenase E1 component subunit alpha: LG409_09285; dihydrolipoyl dehydrogenase: lpdA; 2-oxoisovalerate dehydrogenase E2 component (dihydrolipoyl transacylase): LG409_09275.
- (S)-3-Methyl-2-oxopentanoic acid => (S)-2-Methylbutanoyl-CoA. (S)-3-Methyl-2-oxopentanoic acid + CoA + NAD+ <=> (S)-2-Methylbutanoyl-CoA + CO2 + NADH + H+ (R03171, EC 1.2.1.25). Catalysed by 2-oxoisovalerate dehydrogenase E1 component subunit alpha: LG409_09285; dihydrolipoyl dehydrogenase: lpdA; 2-oxoisovalerate dehydrogenase E2 component (dihydrolipoyl transacylase): LG409_09275.
- alpha-Isopropylmalate => (2R,3S)-3-Isopropylmalate. (2R,3S)-3-Isopropylmalate <=> alpha-Isopropylmalate (R10170, EC 4.2.1.33). Catalysed by 3-isopropylmalate/(R)-2-methylmalate dehydratase large subunit: leuC; 3-isopropylmalate/(R)-2-methylmalate dehydratase small subunit: leuD.
- (2R,3S)-3-Isopropylmalate => 4-Methyl-2-oxopentanoate. (2R,3S)-3-Isopropylmalate + NAD+ <=> 4-Methyl-2-oxopentanoate + CO2 + NADH + H+ (R10052, EC 1.1.1.85). Catalysed by 3-isopropylmalate dehydrogenase: leuB.
- 4-Methyl-2-oxopentanoate => 3-Methylbutanoyl-CoA. 4-Methyl-2-oxopentanoate + CoA + NAD+ <=> 3-Methylbutanoyl-CoA + CO2 + NADH + H+ (R01651, EC 1.2.1.25). Catalysed by 2-oxoisovalerate dehydrogenase E1 component subunit alpha: LG409_09285; dihydrolipoyl dehydrogenase: lpdA; 2-oxoisovalerate dehydrogenase E2 component (dihydrolipoyl transacylase): LG409_09275.
- 2-(2'-Methylthio)ethylmalic acid <=> 3-(2'-Methylthio)ethylmalic acid (R08620, EC 4.2.1.170). Catalysed by 3-isopropylmalate/(R)-2-methylmalate dehydratase large subunit: leuC.
- 2-(3'-Methylthio)propylmalic acid <=> 3-(3'-Methylthio)propylmalic acid (R08624, EC 4.2.1.170). Catalysed by 3-isopropylmalate/(R)-2-methylmalate dehydratase large subunit: leuC.
- 2-(4'-Methylthio)butylmalic acid <=> 3-(4'-Methylthio)butylmalic acid (R08628, EC 4.2.1.170). Catalysed by 3-isopropylmalate/(R)-2-methylmalate dehydratase large subunit: leuC.
- 2-(5'-Methylthio)pentylmalic acid <=> 3-(5'-Methylthio)pentylmalic acid (R08634, EC 4.2.1.170). Catalysed by 3-isopropylmalate/(R)-2-methylmalate dehydratase large subunit: leuC.
- 2-(6'-Methylthio)hexylmalic acid <=> 3-(6'-Methylthio)hexylmalic acid (R08641, EC 4.2.1.170). Catalysed by 3-isopropylmalate/(R)-2-methylmalate dehydratase large subunit: leuC.
- 2-(7'-Methylthio)heptylmalic acid <=> 3-(7'-Methylthio)heptylmalic acid (R08645, EC 4.2.1.170). Catalysed by 3-isopropylmalate/(R)-2-methylmalate dehydratase large subunit: leuC.

This pathway is 2-Oxocarboxylic acid metabolism - Halomonas sp. NyZ770.
KEGG pathway hany01210
Class: Pathway map

Modules complete in this genome:
- Valine/isoleucine biosynthesis, pyruvate => valine / 2-oxobutanoate => isoleucine (M00019)
- Ornithine biosynthesis, glutamate => ornithine (M00028)
- Ectoine biosynthesis, aspartate => ectoine (M00033)
- Citrate cycle, first carbon oxidation, oxaloacetate => 2-oxoglutarate (M00010)
- Citrate cycle, second carbon oxidation, 2-oxoglutarate => oxaloacetate (M00011)
- Leucine biosynthesis, 2-oxoisovalerate => 2-oxoisocaproate (M00432)
- Pyruvate oxidation, pyruvate => acetyl-CoA (M00307)
